Pyruvate metabolism in an organism or community that the file does not name
Subsystem of SRR9220408.asm1 (Gibbons-Lab/2021_microbiome_course_data), a genome-scale metabolic model of an organism or community that the file does not name. It holds 12 reactions and 16 genes.
The model file names no subsystems; reactions are grouped by the subsystem or pathway that their identifiers have in BiGG, VMH, KEGG or MetaCyc, so a group may be only a fragment of its pathway.

1. Acetate kinase (ACKr), EC 2.7.2.1, 2.7.2.15
   Acetate + ATP ⇌ Acetyl phosphate + ADP  (cytosol)
   Genes: k141_24_25 or k141_66_54

2. Phosphotransacetylase (PTAr), EC 2.3.1.8
   Acetyl-CoA + Phosphate ⇌ Acetyl phosphate + Coenzyme A  (cytosol)
   Genes: k141_24_26

3. Alcohol dehydrogenase (L-lactaldehyde) (ALCD22_L), EC 1.1.1.21, 1.1.1.6, 1.1.1.78
   L-Lactaldehyde + Nicotinamide adenine dinucleotide ⇌ H+ + Methylglyoxal + Nicotinamide adenine dinucleotide - reduced  (cytosol)
   Genes: k141_66_45 or k141_69_2

4. PANO
   H2O + Methylglyoxal + Nicotinamide adenine dinucleotide → 2 H+ + Nicotinamide adenine dinucleotide - reduced + Pyruvate  (cytosol)
   Genes: k141_66_33

5. Pyruvate formate lyase (PFL), EC 2.3.1.54
   Coenzyme A + Pyruvate → Acetyl-CoA + Formate  (cytosol)
   Genes: k141_44_14 or (k141_44_14 and k141_44_15)

6. Acetaldehyde dehydrogenase (acetylating) (ACALD), EC 1.2.1.10
   Acetaldehyde + Coenzyme A + Nicotinamide adenine dinucleotide ⇌ Acetyl-CoA + H+ + Nicotinamide adenine dinucleotide - reduced  (cytosol)
   Genes: k141_50_15 or k141_52_37

7. Aldose reductase (acetol) (ALR3)
   Acetol cytosol + H+ + Nicotinamide adenine dinucleotide phosphate - reduced → (S)-Propane-1,2-diol + Nicotinamide adenine dinucleotide phosphate  (cytosol)
   Genes: k141_1_104 or k141_52_37

8. D-Lactaldehyde NAD+ oxidoreductase (glutathione-formylating) (LALDO)
   Reduced glutathione + D-Lactaldehyde + Nicotinamide adenine dinucleotide ⇌ H+ + (R)-S-Lactoylglutathione + Nicotinamide adenine dinucleotide - reduced  (cytosol)
   Genes: k141_69_2

9. Lactate racemase (LacR), EC 5.1.2.1
   L-Lactate ⇌ D-Lactate  (cytosol)
   Genes: k141_1_88

10. Sodium transport out via ABC system (NAabcO), EC 3.6.3.15, 3.6.3.7
   ATP [cytosol] + H2O [cytosol] + Sodium [cytosol] → ADP [cytosol] + H+ [cytosol] + Sodium [extracellular space] + Phosphate [cytosol]
   Genes: k141_44_68

11. Alcohol dehydrogenase  reverse rxn  acetaldehyde   ethanol (ALCD2ir), EC 1.1.1.1, 1.1.1.71
   Acetaldehyde + H+ + Nicotinamide adenine dinucleotide - reduced ⇌ Ethanol + Nicotinamide adenine dinucleotide  (cytosol)
   Genes: k141_52_131 or k141_66_69 or k141_69_2

12. Alcohol dehydrogenase (ethanol) (ALCD2x), EC 1.1.1.1, 1.1.1.71
   Ethanol + Nicotinamide adenine dinucleotide ⇌ Acetaldehyde + H+ + Nicotinamide adenine dinucleotide - reduced  (cytosol)
   Genes: k141_50_15 or k141_52_131 or k141_52_37 or k141_61_24 or k141_66_69 or k141_69_2

Genes: k141_50_15, k141_52_37, k141_24_25, k141_66_54, k141_66_45, k141_69_2, k141_52_131, k141_66_69, k141_61_24, k141_1_104, k141_1_88, k141_44_68, k141_66_33, k141_44_14, k141_44_15, k141_24_26